One subsystem of AGORA2 Escherichia coli p0305293 8, a genome-scale metabolic model of Escherichia coli p0305293 8, version 2.01: 8 reactions and 10 genes.

1. Adenosine phosphosulfate reductase (Menaquinol), EC 1.8.4.8
   Menaquinol 8 + Phosphoadenosine phosphosulfate => 2 H+ + Menaquinone 8 + adenosine 3,5-bismonophosphate(4-) + Sulfite  (cytosol)
   Genes: 1116096.3.3387_12.peg

2. sulfite reductase (NADPH2), EC 1.8.1.2
   5 H+ + 3 NADPH + Sulfite => 3 H2O + Hydrogen sulfide + 3 NADP+  (cytosol)
   Genes: 1116096.3.3388_14.peg or 1116096.3.3389_15.peg

3. Thiosulfate Sulfurtransferase, EC 2.8.1.1
   hydrogen cyanide + thiosulfate(2-) <=> H+ + Sulfite + thiocyanate  (cytosol)
   Genes: ECP03052938_RS20690

4. Sulfate adenyltransferase, EC 2.7.7.4
   ATP + GTP + H2O + sulfate => 5-adenylyl sulfate(2-) + GDP + phosphate + Diphosphate  (cytosol)
   Genes: ECP03052938_RS17005 and ECP03052938_RS17000

5. Taurine dioxygenase, EC 1.14.11.17
   2-Oxoglutarate + O2 + Taurine => Aminoacetaldehyde + CO2 + H+ + Sulfite + Succinate  (cytosol)
   Genes: ECP03052938_RS03950

6. FMN-dependent monooxygenase taurine
   Reduced FMN + O2 + Taurine => Aminoacetaldehyde + FMN + H2O + H+ + Sulfite  (cytosol)
   Genes: ECP03052938_RS07045

7. AMP,sulfite:thioredoxin-disulfide oxidoreductase(adenosine-5-phosphosulfate-forming), EC 1.8.4.10
   H2O + Phosphoadenosine phosphosulfate + Reduced thioredoxin => AMP + 2 H+ + phosphate + Sulfite + Oxidized thioredoxin  (cytosol)
   Genes: unknown gene and ECP03052938_RS17060

8. Thioredoxin reductase (EC 1.8.1.9)
   H+ + NADPH + Oxidized thioredoxin <=> NADP+ + Reduced thioredoxin  (cytosol)
   Genes: ECP03052938_RS06805

Genes: 1116096.3.3387_12.peg, ECP03052938_RS17060, ECP03052938_RS17005, ECP03052938_RS17000, 1116096.3.3388_14.peg, 1116096.3.3389_15.peg, ECP03052938_RS03950, ECP03052938_RS07045, ECP03052938_RS20690, ECP03052938_RS06805

Subsystem: Sulfur metabolism